C_acetobutylicum (DriesClose/Validation-PaRMMoSaHN): salicin biosynthesis
Organism: an organism or community that the file does not name
9 reactions and 5 genes.

1. 4-hydroxybenzaldehyde:NAD+ oxidoreductase (rxn00957_c0), EC 1.2.1.64
   H2O + NAD + p-Hydroxybenzaldehyde ⇌ 2 H+ + NADH + 4-Hydroxybenzoate  (cytosol)
   Genes: BCPNCO_18690

2. Benzaldehyde:NAD+ oxidoreductase (rxn01032_c0), EC 1.2.1.28
   H2O + NAD + Benzaldehyde ⇌ 2 H+ + NADH + Benzoate  (cytosol)
   Genes: BCPNCO_18690

3. cyclohexanol:NAD+ oxidoreductase (rxn01597_c0), EC 1.1.1.245
   H+ + NADH + Cyclohexanone ⇌ NAD + Hexalin  (cytosol)
   Genes: BCPNCO_18240

4. Phenylethylalcohol:NAD+ oxidoreductase (rxn01902_c0), EC 1.1.1.1
   NAD + 2-phenylethanol ⇌ H+ + NADH + alpha-Tolualdehyde  (cytosol)
   Genes: BCPNCO_17245 or BCPNCO_19285 or BCPNCO_19935

5. 4-Hydroxyphenylethanol:NAD+ oxidoreductase (rxn02996_c0), EC 1.1.1.1
   NAD + Tyrosol ⇌ H+ + NADH + 4-Hydroxyphenylacetaldehyde  (cytosol)
   Genes: BCPNCO_17245 or BCPNCO_19285 or BCPNCO_19935

6. p-Methylbenzaldehyde:NADP+ oxidoreductase (rxn03601_c0), EC 1.2.1.28
   H2O + NADP + p-Tolualdehyde ⇌ 2 H+ + NADPH + Toluate  (cytosol)

7. rxn03934 (rxn03934_c0), EC 1.2.1.28
   H2O + NADP + o-Tolualdehyde ⇌ 2 H+ + NADPH + o-Toluate  (cytosol)

8. rxn03935 (rxn03935_c0), EC 1.2.1.28
   H2O + NADP + m-Tolualdehyde ⇌ 2 H+ + NADPH + m-toluate  (cytosol)

9. 3-hydroxybenzaldehyde:NAD+ oxidoreductase (rxn07482_c0), EC 1.2.1.64
   H2O + NAD + 3-Hydroxybenzaldehyde ⇌ 2 H+ + NADH + 3-Hydroxybenzoate  (cytosol)
   Genes: BCPNCO_18690